# beta-Alanine metabolism - Bacillus sp. FCW2
KEGG pathway bafc00410
Organism: Bacillus sp. FCW2 (Prokaryotes > Bacteria > Bacilli > Bacillus)
The steps and any description are KEGG's general ones. This genome's genes are matched to them by orthology.
Only part of this genome's gene assignments is listed here.
Class: Metabolism > Metabolism of other amino acids

## Reactions
  3-Oxopropanoate => Acetyl-CoA. 3-Oxopropanoate + CoA + NAD+ <=> Acetyl-CoA + CO2 + NADH + H+ (R00705, EC 1.2.1.18, 1.2.1.27). Catalysed by malonate-semialdehyde dehydrogenase (acetylating) / methylmalonate-semialdehyde dehydrogenase: iolA (K3G25_11035).
  3-Oxopropanoate => Acetyl-CoA. 3-Oxopropanoate + CoA + NADP+ <=> Acetyl-CoA + CO2 + NADPH + H+ (R00706, EC 1.2.1.18). Catalysed by malonate-semialdehyde dehydrogenase (acetylating) / methylmalonate-semialdehyde dehydrogenase: iolA.
  beta-Alanine <=> 3-Oxopropanoate. beta-Alanine + 2-Oxoglutarate <=> 3-Oxopropanoate + L-Glutamate (R00908, EC 2.6.1.19). Catalysed by 4-aminobutyrate aminotransferase / (S)-3-amino-2-methylpropionate transaminase / 5-aminovalerate transaminase: gabT (K3G25_19505).
  beta-Alanine => Pantothenate. ATP + (R)-Pantoate + beta-Alanine <=> AMP + Diphosphate + Pantothenate (R02473, EC 6.3.2.1). Catalysed by pantoate--beta-alanine ligase: panC (K3G25_07190).
  L-Aspartate => beta-Alanine. L-Aspartate <=> beta-Alanine + CO2 (R00489, EC 4.1.1.11). Catalysed by aspartate 1-decarboxylase: panD (K3G25_07195).
